A KEGG organism pathway
Organism: Etheostoma spectabile (orangethroat darter) (Eukaryotes > Animals > Fishes > other Teleostei) (part 2 of 13)
Projected from a reference pathway through KEGG orthologs, so not all of it need apply to this organism.

Reaction sequence 5:
5. [Dihydrolipoyllysine-residue succinyltransferase] S-succinyldihydrolipoyllysine => Succinyl-CoA + Enzyme N6-(dihydrolipoyl)lysine. Succinyl-CoA + Enzyme N6-(dihydrolipoyl)lysine <=> CoA + [Dihydrolipoyllysine-residue succinyltransferase] S-succinyldihydrolipoyllysine (R02570, EC 2.3.1.61). Catalysed by 2-oxoglutarate dehydrogenase E2 component (dihydrolipoamide succinyltransferase): dlst (116669760), dlst (116706493).
6. Enzyme N6-(dihydrolipoyl)lysine <=> Enzyme N6-(lipoyl)lysine. Enzyme N6-(dihydrolipoyl)lysine + NAD+ <=> Enzyme N6-(lipoyl)lysine + NADH + H+ (R07618, EC 1.8.1.4). Catalysed by dihydrolipoyl dehydrogenase: dld (116686527).
7. Succinyl-CoA <=> Succinate. GTP + Succinate + CoA <=> GDP + Orthophosphate + Succinyl-CoA (R00432, EC 6.2.1.4). Catalysed by succinyl-CoA synthetase alpha subunit: suclg1 (116699451); succinyl-CoA synthetase beta subunit: 116675228, 116686215, suclg2 (116687872). Alternatively: ITP + Succinate + CoA <=> IDP + Orthophosphate + Succinyl-CoA (R00727, EC 6.2.1.4). Catalysed by succinyl-CoA synthetase alpha subunit: suclg1; succinyl-CoA synthetase beta subunit: 116675228, 116686215, suclg2.
8. Succinate <=> Fumarate. Quinone + Succinate <=> Hydroquinone + Fumarate (R02164, EC 1.3.5.1). Catalysed by succinate dehydrogenase (ubiquinone) flavoprotein subunit: sdha (116690945); succinate dehydrogenase (ubiquinone) iron-sulfur subunit: sdhb (116687693), 116693098; succinate dehydrogenase (ubiquinone) cytochrome b560 subunit: sdhc (116698689); succinate dehydrogenase (ubiquinone) membrane anchor subunit: sdhd (116680483).
9. Fumarate <=> (S)-Malate. (S)-Malate <=> Fumarate + H2O (R01082, EC 4.2.1.2). Catalysed by fumarate hydratase, class II: fh (116695131).
10. (S)-Malate <=> Oxaloacetate. (S)-Malate + NAD+ <=> Oxaloacetate + NADH + H+ (R00342, EC 1.1.1.37). Catalysed by malate dehydrogenase: 116689727, mdh1ab (116705257); malate dehydrogenase: mdh2 (116690746).

Reaction sequence 6:
1. beta-D-Glucose 6-phosphate <=> D-Glucono-1,5-lactone 6-phosphate. beta-D-Glucose 6-phosphate + NADP+ <=> D-Glucono-1,5-lactone 6-phosphate + NADPH + H+ (R02736, EC 1.1.1.363, 1.1.1.49). Catalysed by glucose-6-phosphate 1-dehydrogenase: 116692320, 116692822; hexose-6-phosphate dehydrogenase: h6pd (116688466). Alternatively: beta-D-Glucose 6-phosphate + NAD+ <=> D-Glucono-1,5-lactone 6-phosphate + NADH + H+ (R10907, EC 1.1.1.363). Catalysed by glucose-6-phosphate 1-dehydrogenase: 116692320, 116692822.
2. D-Glucono-1,5-lactone 6-phosphate <=> 6-Phospho-D-gluconate. D-Glucono-1,5-lactone 6-phosphate + H2O <=> 6-Phospho-D-gluconate (R02035, EC 3.1.1.31). Catalysed by 6-phosphogluconolactonase: pgls (116703693); hexose-6-phosphate dehydrogenase: h6pd.
3. 6-Phospho-D-gluconate <=> D-Ribulose 5-phosphate. 6-Phospho-D-gluconate + NADP+ <=> D-Ribulose 5-phosphate + CO2 + NADPH + H+ (R01528, EC 1.1.1.44). Catalysed by 6-phosphogluconate dehydrogenase: 116674440, pgd (116692918). Alternatively: 6-Phospho-D-gluconate + NAD+ <=> D-Ribulose 5-phosphate + CO2 + NADH + H+ (R10221, EC 1.1.1.343). Catalysed by 6-phosphogluconate dehydrogenase: 116674440, pgd.
4. D-Ribulose 5-phosphate <=> D-Xylulose 5-phosphate (R01529, EC 5.1.3.1). Catalysed by ribulose-phosphate 3-epimerase: rpe (116697948).
5. From the product of step 3: D-Ribulose 5-phosphate <=> D-Ribose 5-phosphate. D-Ribose 5-phosphate <=> D-Ribulose 5-phosphate (R01056, EC 5.3.1.6). Catalysed by ribose 5-phosphate isomerase A: rpia (116686949).
6. D-Ribose 5-phosphate + D-Xylulose 5-phosphate <=> Sedoheptulose 7-phosphate + D-Glyceraldehyde 3-phosphate. Sedoheptulose 7-phosphate + D-Glyceraldehyde 3-phosphate <=> D-Ribose 5-phosphate + D-Xylulose 5-phosphate (R01641, EC 2.2.1.1). Catalysed by transketolase: 116688186, tktb (116692420), tkt (116692933).
7. Sedoheptulose 7-phosphate + D-Glyceraldehyde 3-phosphate <=> D-Erythrose 4-phosphate + D-Fructose 6-phosphate (R08575, EC 2.2.1.2). Catalysed by transaldolase: taldo1 (116692892).
8. D-Erythrose 4-phosphate + D-Xylulose 5-phosphate <=> D-Fructose 6-phosphate + D-Glyceraldehyde 3-phosphate. D-Fructose 6-phosphate + D-Glyceraldehyde 3-phosphate <=> D-Erythrose 4-phosphate + D-Xylulose 5-phosphate (R01067, EC 2.2.1.1). Catalysed by transketolase: 116688186, tktb, tkt.
9. D-Fructose 6-phosphate <=> alpha-D-Glucose 6-phosphate. alpha-D-Glucose 6-phosphate <=> D-Fructose 6-phosphate (R13199, EC 5.3.1.9). Catalysed by glucose-6-phosphate isomerase: gpib (116690275).
10. alpha-D-Glucose 6-phosphate <=> beta-D-Glucose 6-phosphate (R02739, EC 5.3.1.9). Catalysed by glucose-6-phosphate isomerase: gpib.

Reaction sequence 7:
1. alpha-D-Glucose <=> alpha-D-Glucose 6-phosphate. ATP + alpha-D-Glucose <=> ADP + alpha-D-Glucose 6-phosphate (R01786, EC 2.7.1.1, 2.7.1.2). Catalysed by hexokinase: 116686620, 116687381, hk2 (116689576); glucokinase: gck (116689629). Alternatively: alpha-D-Glucose + ADP <=> alpha-D-Glucose 6-phosphate + AMP (R09085, EC 2.7.1.147). Catalysed by ADP-dependent glucokinase: adpgk (116694281).
2. alpha-D-Glucose 6-phosphate <=> D-Fructose 6-phosphate. Reaction R13199 (gpib), as in step 9 of reaction sequence 6.
3. D-Fructose 6-phosphate <=> D-Fructose 1,6-bisphosphate. ATP + D-Fructose 6-phosphate <=> ADP + D-Fructose 1,6-bisphosphate (R00756, EC 2.7.1.11). Catalysed by 6-phosphofructokinase 1: pfkpa (116672022), pfkmb (116688707), 116693243, pfkla (116697682), 116699378.
4. D-Fructose 1,6-bisphosphate <=> Glycerone phosphate + D-Glyceraldehyde 3-phosphate (R01068, EC 4.1.2.13). Catalysed by fructose-bisphosphate aldolase, class I: aldoab (116671312), aldoca (116678020), aldob (116696892), aldocb (116700032), 116703533.
5. Glycerone phosphate <=> D-Glyceraldehyde 3-phosphate. D-Glyceraldehyde 3-phosphate <=> Glycerone phosphate (R01015, EC 5.3.1.1). Catalysed by triosephosphate isomerase (TIM): tpi1b (116691298), 116701507.
6. D-Glyceraldehyde 3-phosphate <=> 3-Phospho-D-glyceroyl phosphate. D-Glyceraldehyde 3-phosphate + Orthophosphate + NAD+ <=> 3-Phospho-D-glyceroyl phosphate + NADH + H+ (R01061, EC 1.2.1.12). Catalysed by glyceraldehyde 3-phosphate dehydrogenase (phosphorylating): gapdh (116691277), 116701905; glyceraldehyde-3-phosphate dehydrogenase (phosphorylating), spermatogenic: gapdhs (116690952).
7. 3-Phospho-D-glyceroyl phosphate <=> 3-Phospho-D-glycerate. ATP + 3-Phospho-D-glycerate <=> ADP + 3-Phospho-D-glyceroyl phosphate (R01512, EC 2.7.2.3). Catalysed by phosphoglycerate kinase: pgk1 (116701111).
8. 3-Phospho-D-glycerate <=> 2-Phospho-D-glycerate. 2-Phospho-D-glycerate <=> 3-Phospho-D-glycerate (R01518, EC 5.4.2.11). Catalysed by 2,3-bisphosphoglycerate-dependent phosphoglycerate mutase: pgam1b (116704242), pgam2 (116704288), 116704950; bisphosphoglycerate/phosphoglycerate mutase: bpgm (116693930).
9. 2-Phospho-D-glycerate <=> Phosphoenolpyruvate. 2-Phospho-D-glycerate <=> Phosphoenolpyruvate + H2O (R00658, EC 4.2.1.11). Catalysed by enolase 1/2/3: eno1b (116688133), eno2 (116691260), eno1a (116692356), eno2 (116701506); enolase 4: eno4 (116705640).
10. Phosphoenolpyruvate <=> Pyruvate. ATP + Pyruvate <=> ADP + Phosphoenolpyruvate (R00200, EC 2.7.1.40). Catalysed by pyruvate kinase: pkma (116669360), pklr (116691099), pkmb (116694307).

Reaction sequence 8 (genes listed for only part of it):
1. 5-Phospho-alpha-D-ribose 1-diphosphate + L-Glutamine <=> 5-Phosphoribosylamine. 5-Phosphoribosylamine + Diphosphate + L-Glutamate <=> L-Glutamine + 5-Phospho-alpha-D-ribose 1-diphosphate + H2O (R01072, EC 2.4.2.14). Catalysed by amidophosphoribosyltransferase: ppat (116695616).
2. 5-Phosphoribosylamine <=> 5'-Phosphoribosylglycinamide. ATP + 5-Phosphoribosylamine + Glycine <=> ADP + Orthophosphate + 5'-Phosphoribosylglycinamide (R04144, EC 6.3.4.13). Catalysed by phosphoribosylamine--glycine ligase / phosphoribosylglycinamide formyltransferase / phosphoribosylformylglycinamidine cyclo-ligase: gart (116673898).
3. 5'-Phosphoribosylglycinamide <=> 5'-Phosphoribosyl-N-formylglycinamide. 10-Formyltetrahydrofolate + 5'-Phosphoribosylglycinamide <=> Tetrahydrofolate + 5'-Phosphoribosyl-N-formylglycinamide (R04325, EC 2.1.2.2). Catalysed by phosphoribosylamine--glycine ligase / phosphoribosylglycinamide formyltransferase / phosphoribosylformylglycinamidine cyclo-ligase: gart.
4. 5'-Phosphoribosyl-N-formylglycinamide <=> 2-(Formamido)-N1-(5'-phosphoribosyl)acetamidine. ATP + 5'-Phosphoribosyl-N-formylglycinamide + L-Glutamine + H2O <=> ADP + Orthophosphate + 2-(Formamido)-N1-(5'-phosphoribosyl)acetamidine + L-Glutamate (R04463, EC 6.3.5.3). Catalysed by phosphoribosylformylglycinamidine synthase: pfas (116695224).
5. 2-(Formamido)-N1-(5'-phosphoribosyl)acetamidine <=> Aminoimidazole ribotide. ATP + 2-(Formamido)-N1-(5'-phosphoribosyl)acetamidine <=> ADP + Orthophosphate + Aminoimidazole ribotide (R04208, EC 6.3.3.1). Catalysed by phosphoribosylamine--glycine ligase / phosphoribosylglycinamide formyltransferase / phosphoribosylformylglycinamidine cyclo-ligase: gart.
6. Aminoimidazole ribotide <=> 5-Carboxyamino-1-(5-phospho-D-ribosyl)imidazole. Reaction R07404. No gene is listed for this step.
7. 5-Carboxyamino-1-(5-phospho-D-ribosyl)imidazole <=> 1-(5-Phospho-D-ribosyl)-5-amino-4-imidazolecarboxylate. Reaction R07405. No gene is listed for this step.
Alternative to steps 6-7: Aminoimidazole ribotide <=> 1-(5-Phospho-D-ribosyl)-5-amino-4-imidazolecarboxylate. 1-(5-Phospho-D-ribosyl)-5-amino-4-imidazolecarboxylate <=> Aminoimidazole ribotide + CO2 (R04209, EC 4.1.1.21). Catalysed by phosphoribosylaminoimidazole carboxylase / phosphoribosylaminoimidazole-succinocarboxamide synthase: paics (116695595).
8. 1-(5-Phospho-D-ribosyl)-5-amino-4-imidazolecarboxylate <=> 1-(5'-Phosphoribosyl)-5-amino-4-(N-succinocarboxamide)-imidazole. ATP + 1-(5-Phospho-D-ribosyl)-5-amino-4-imidazolecarboxylate + L-Aspartate <=> ADP + Orthophosphate + 1-(5'-Phosphoribosyl)-5-amino-4-(N-succinocarboxamide)-imidazole (R04591, EC 6.3.2.6). Catalysed by phosphoribosylaminoimidazole carboxylase / phosphoribosylaminoimidazole-succinocarboxamide synthase: paics.
9. 1-(5'-Phosphoribosyl)-5-amino-4-(N-succinocarboxamide)-imidazole <=> 1-(5'-Phosphoribosyl)-5-amino-4-imidazolecarboxamide. 1-(5'-Phosphoribosyl)-5-amino-4-(N-succinocarboxamide)-imidazole <=> Fumarate + 1-(5'-Phosphoribosyl)-5-amino-4-imidazolecarboxamide (R04559, EC 4.3.2.2). Catalysed by adenylosuccinate lyase: adsl (116703020).
10. 1-(5'-Phosphoribosyl)-5-amino-4-imidazolecarboxamide <=> 1-(5'-Phosphoribosyl)-5-formamido-4-imidazolecarboxamide. 10-Formyltetrahydrofolate + 1-(5'-Phosphoribosyl)-5-amino-4-imidazolecarboxamide <=> Tetrahydrofolate + 1-(5'-Phosphoribosyl)-5-formamido-4-imidazolecarboxamide (R04560, EC 2.1.2.3). Catalysed by phosphoribosylaminoimidazolecarboxamide formyltransferase / IMP cyclohydrolase: atic (116670453).
11. 1-(5'-Phosphoribosyl)-5-formamido-4-imidazolecarboxamide <=> IMP. IMP + H2O <=> 1-(5'-Phosphoribosyl)-5-formamido-4-imidazolecarboxamide (R01127, EC 3.5.4.10). Catalysed by phosphoribosylaminoimidazolecarboxamide formyltransferase / IMP cyclohydrolase: atic.

Reaction sequence 9:
1. L-Lysine <=> N6-(L-1,3-Dicarboxypropyl)-L-lysine. N6-(L-1,3-Dicarboxypropyl)-L-lysine + NADP+ + H2O <=> L-Lysine + 2-Oxoglutarate + NADPH + H+ (R00716, EC 1.5.1.8). Catalysed by alpha-aminoadipic semialdehyde synthase: aass (116693715).
2. N6-(L-1,3-Dicarboxypropyl)-L-lysine <=> L-2-Aminoadipate 6-semialdehyde. N6-(L-1,3-Dicarboxypropyl)-L-lysine + NAD+ + H2O <=> L-Glutamate + L-2-Aminoadipate 6-semialdehyde + NADH + H+ (R02313, EC 1.5.1.9). Catalysed by alpha-aminoadipic semialdehyde synthase: aass.
3. L-2-Aminoadipate 6-semialdehyde <=> L-2-Aminoadipate. L-2-Aminoadipate 6-semialdehyde + NAD+ + H2O <=> L-2-Aminoadipate + NADH + H+ (R03102, EC 1.2.1.31). Catalysed by aldehyde dehydrogenase family 7 member A1: aldh7a1 (116696284). Alternatively: L-2-Aminoadipate 6-semialdehyde + NADP+ + H2O <=> L-2-Aminoadipate + NADPH + H+ (R03103, EC 1.2.1.31). Catalysed by aldehyde dehydrogenase family 7 member A1: aldh7a1.
4. L-2-Aminoadipate <=> 2-Oxoadipate. L-2-Aminoadipate + 2-Oxoglutarate <=> 2-Oxoadipate + L-Glutamate (R01939, EC 2.6.1.39). Catalysed by kynurenine/2-aminoadipate aminotransferase: aadat (116707263).
5. 2-Oxoadipate + Enzyme N6-(lipoyl)lysine => [Dihydrolipoyllysine-residue succinyltransferase] S-glutaryldihydrolipoyllysine. 2-Oxoadipate + Enzyme N6-(lipoyl)lysine <=> [Dihydrolipoyllysine-residue succinyltransferase] S-glutaryldihydrolipoyllysine + CO2 (R01940, EC 1.2.4.-). Catalysed by 2-oxoadipate dehydrogenase E1 component: dhtkd1 (116694289). Alternatively: 2-Oxoadipate + Thiamin diphosphate <=> 4-Carboxy-1-hydroxybutyryl-ThPP + CO2 (R13166, EC 1.2.4.-). Catalysed by 2-oxoadipate dehydrogenase E1 component: dhtkd1. Then: 4-Carboxy-1-hydroxybutyryl-ThPP + Enzyme N6-(lipoyl)lysine <=> [Dihydrolipoyllysine-residue succinyltransferase] S-glutaryldihydrolipoyllysine + Thiamin diphosphate (R13167, EC 1.2.4.-). Catalysed by 2-oxoadipate dehydrogenase E1 component: dhtkd1.
6. [Dihydrolipoyllysine-residue succinyltransferase] S-glutaryldihydrolipoyllysine => Glutaryl-CoA. Glutaryl-CoA + Enzyme N6-(dihydrolipoyl)lysine <=> CoA + [Dihydrolipoyllysine-residue succinyltransferase] S-glutaryldihydrolipoyllysine (R02571, EC 2.3.1.61). Catalysed by 2-oxoglutarate dehydrogenase E2 component (dihydrolipoamide succinyltransferase): dlst.
Alternative to steps 5-6: 2-Oxoadipate <=> Glutaryl-CoA. 2-Oxoadipate + CoA + NAD+ <=> Glutaryl-CoA + CO2 + NADH + H+ (R01933, EC 1.2.1.-). Catalysed by dihydrolipoyl dehydrogenase: dld; 2-oxoglutarate dehydrogenase E2 component (dihydrolipoamide succinyltransferase): dlst; 2-oxoadipate dehydrogenase E1 component: dhtkd1.
7. New starting compound: Enzyme N6-(dihydrolipoyl)lysine <=> Enzyme N6-(lipoyl)lysine. Reaction R07618 (dld), as in step 6 of reaction sequence 5.
8. From the product of step 6: Glutaryl-CoA <=> Crotonoyl-CoA. Glutaryl-CoA + Electron-transferring flavoprotein <=> Crotonoyl-CoA + Reduced electron-transferring flavoprotein + CO2 (R02488, EC 1.3.8.6). Catalysed by glutaryl-CoA dehydrogenase: gcdha (116696490).
9. Crotonoyl-CoA <=> (S)-3-Hydroxybutanoyl-CoA. Reaction R03026 (echs1, ehhadh, hadhab), as in step 26 of reaction sequence 2.
10. (S)-3-Hydroxybutanoyl-CoA <=> Acetoacetyl-CoA. Reaction R01975 (hadh, ehhadh), as in step 27 of reaction sequence 2.

Reaction sequence 10 (genes listed for only part of it):
1. L-Methionine <=> S-Adenosyl-L-methionine. Orthophosphate + Diphosphate + S-Adenosyl-L-methionine <=> ATP + L-Methionine + H2O (R00177, EC 2.5.1.6). Catalysed by S-adenosylmethionine synthetase: 116671201, mat2b (116678851), mat2ab (116688853), mat2al (116704010), mat1a (116704943).
2. S-Adenosyl-L-methionine <=> S-Adenosylmethioninamine. S-Adenosyl-L-methionine + H+ <=> S-Adenosylmethioninamine + CO2 (R00178, EC 4.1.1.50). Catalysed by S-adenosylmethionine decarboxylase: amd1 (116705964).
3. S-Adenosylmethioninamine <=> 5'-Methylthioadenosine. S-Adenosylmethioninamine + Putrescine <=> 5'-Methylthioadenosine + Spermidine (R01920, EC 2.5.1.16). Catalysed by spermidine synthase: srm (116692364).
4. 5'-Methylthioadenosine <=> 5-Methylthio-D-ribose. Reaction R01401. No gene is listed for this step.
5. 5-Methylthio-D-ribose <=> S-Methyl-5-thio-D-ribose 1-phosphate. Reaction R04143. No gene is listed for this step.
Alternative to steps 4-5: 5'-Methylthioadenosine <=> S-Methyl-5-thio-D-ribose 1-phosphate. 5'-Methylthioadenosine + Orthophosphate <=> Adenine + S-Methyl-5-thio-D-ribose 1-phosphate (R01402, EC 2.4.2.28). Catalysed by 5'-methylthioadenosine phosphorylase: mtap (116697835).
6. S-Methyl-5-thio-D-ribose 1-phosphate <=> S-Methyl-5-thio-D-ribulose 1-phosphate (R04420, EC 5.3.1.23). Catalysed by methylthioribose-1-phosphate isomerase: mri1 (116703549).
7. S-Methyl-5-thio-D-ribulose 1-phosphate <=> 2,3-Diketo-5-methylthiopentyl-1-phosphate. S-Methyl-5-thio-D-ribulose 1-phosphate <=> 2,3-Diketo-5-methylthiopentyl-1-phosphate + H2O (R07392, EC 4.2.1.109). Catalysed by methylthioribulose-1-phosphate dehydratase: apip (116690712).
8. 2,3-Diketo-5-methylthiopentyl-1-phosphate <=> 2-Hydroxy-3-keto-5-methylthiopentenyl-1-phosphate. Reaction R07393. No gene is listed for this step.
9. 2-Hydroxy-3-keto-5-methylthiopentenyl-1-phosphate <=> 1,2-Dihydroxy-5-(methylthio)pent-1-en-3-one. Reaction R07394. No gene is listed for this step.
Alternative to steps 8-9: 2,3-Diketo-5-methylthiopentyl-1-phosphate <=> 1,2-Dihydroxy-5-(methylthio)pent-1-en-3-one. 2,3-Diketo-5-methylthiopentyl-1-phosphate + H2O <=> 1,2-Dihydroxy-5-(methylthio)pent-1-en-3-one + Orthophosphate (R07395, EC 3.1.3.77). Catalysed by enolase-phosphatase E1: enoph1 (116704018).
10. 1,2-Dihydroxy-5-(methylthio)pent-1-en-3-one <=> 4-Methylthio-2-oxobutanoic acid. 1,2-Dihydroxy-5-(methylthio)pent-1-en-3-one + Oxygen <=> 4-Methylthio-2-oxobutanoic acid + Formate (R07364, EC 1.13.11.54). Catalysed by 1,2-dihydroxy-3-keto-5-methylthiopentene dioxygenase: adi1 (116669967).
11. 4-Methylthio-2-oxobutanoic acid <=> L-Methionine. 4-Methylthio-2-oxobutanoic acid + L-Glutamate <=> L-Methionine + 2-Oxoglutarate (R07396, EC 2.6.1.5). Catalysed by tyrosine aminotransferase: 116693420, 116693421.

Reaction sequence 11:
1. Oxaloacetate <=> Phosphoenolpyruvate. GTP + Oxaloacetate <=> GDP + Phosphoenolpyruvate + CO2 (R00431, EC 4.1.1.32). Catalysed by phosphoenolpyruvate carboxykinase (GTP): pck2 (116672175), pck1 (116687862). Alternatively: ITP + Oxaloacetate <=> IDP + Phosphoenolpyruvate + CO2 (R00726, EC 4.1.1.32). Catalysed by phosphoenolpyruvate carboxykinase (GTP): pck2, pck1.
2. Phosphoenolpyruvate <=> 2-Phospho-D-glycerate. Reaction R00658 (eno1b, eno2, eno1a, eno4), as in step 9 of reaction sequence 7.
3. 2-Phospho-D-glycerate <=> 3-Phospho-D-glycerate. Reaction R01518 (pgam1b, pgam2, 116704950, bpgm), as in step 8 of reaction sequence 7.
4. 3-Phospho-D-glycerate <=> 3-Phospho-D-glyceroyl phosphate. Reaction R01512 (pgk1), as in step 7 of reaction sequence 7.
5. 3-Phospho-D-glyceroyl phosphate <=> D-Glyceraldehyde 3-phosphate. Reaction R01061 (gapdh, 116701905, gapdhs), as in step 6 of reaction sequence 7.
6. D-Glyceraldehyde 3-phosphate <=> Glycerone phosphate. Reaction R01015 (tpi1b, 116701507), as in step 5 of reaction sequence 7.
7. Glycerone phosphate + D-Glyceraldehyde 3-phosphate <=> D-Fructose 1,6-bisphosphate. Reaction R01068 (aldoab, aldoca, aldob, aldocb, 116703533), as in step 4 of reaction sequence 7.
8. D-Fructose 1,6-bisphosphate <=> D-Fructose 6-phosphate. D-Fructose 1,6-bisphosphate + H2O <=> D-Fructose 6-phosphate + Orthophosphate (R00762, EC 3.1.3.11). Catalysed by fructose-1,6-bisphosphatase I: fbp1a (116688866), fbp2 (116690027), fbp1b (116704229).

Reaction sequence 12:
1. ADP <=> dADP. dADP + Thioredoxin disulfide + H2O <=> Thioredoxin + ADP (R02017, EC 1.17.4.1). Catalysed by ribonucleoside-diphosphate reductase subunit M1: 116677631, rrm1 (116700609); ribonucleoside-diphosphate reductase subunit M2: rrm2b (116701361), rrm2 (116706802).
2. dADP <=> dATP. ATP + dADP <=> ADP + dATP (R01137, EC 2.7.4.6). Catalysed by nucleoside-diphosphate kinase: nme2b.1 (116671045), nme7 (116696060), nme4 (116703771), nme3 (116703775), nme6 (116706760); adenylate/nucleoside-diphosphate kinase: ak9 (116706307).
3. New starting compound: GDP <=> dGDP. dGDP + Thioredoxin disulfide + H2O <=> GDP + Thioredoxin (R02019, EC 1.17.4.1). Catalysed by ribonucleoside-diphosphate reductase subunit M1: 116677631, rrm1; ribonucleoside-diphosphate reductase subunit M2: rrm2b, rrm2.
4. dGDP <=> dGTP. ATP + dGDP <=> ADP + dGTP (R01857, EC 2.7.4.6). Catalysed by nucleoside-diphosphate kinase: nme2b.1, nme7, nme4, nme3, nme6; adenylate/nucleoside-diphosphate kinase: ak9.
5. New starting compound: CDP <=> dCDP. dCDP + Thioredoxin disulfide + H2O <=> Thioredoxin + CDP (R02024, EC 1.17.4.1). Catalysed by ribonucleoside-diphosphate reductase subunit M1: 116677631, rrm1; ribonucleoside-diphosphate reductase subunit M2: rrm2b, rrm2.
6. dCDP <=> dCTP. ATP + dCDP <=> ADP + dCTP (R02326, EC 2.7.4.6). Catalysed by nucleoside-diphosphate kinase: nme2b.1, nme7, nme4, nme3, nme6; adenylate/nucleoside-diphosphate kinase: ak9.
7. New starting compound: UDP <=> dUDP. dUDP + Thioredoxin disulfide + H2O <=> Thioredoxin + UDP (R02018, EC 1.17.4.1). Catalysed by ribonucleoside-diphosphate reductase subunit M1: 116677631, rrm1; ribonucleoside-diphosphate reductase subunit M2: rrm2b, rrm2.
8. dUDP <=> dUTP. ATP + dUDP <=> ADP + dUTP (R02331, EC 2.7.4.6). Catalysed by nucleoside-diphosphate kinase: nme2b.1, nme7, nme4, nme3, nme6; adenylate/nucleoside-diphosphate kinase: ak9.

Reaction sequence 13 (genes listed for only part of it):
1. (GlcNAc)3 (Man)5 (Asn)1 <=> (GlcNAc)3 (Man)3 (Asn)1. G00013 + 2 H2O <=> G00014 + 2 alpha-D-Mannose (R05984, EC 3.2.1.114). Catalysed by alpha-mannosidase II: man2a2 (116694124).
2. (GlcNAc)3 (Man)3 (Asn)1 <=> (GlcNAc)4 (Man)3 (Asn)1. UDP-N-acetyl-D-glucosamine + G00014 <=> UDP + G00015 (R05985, EC 2.4.1.143). Catalysed by alpha-1,6-mannosyl-glycoprotein beta-1,2-N-acetylglucosaminyltransferase: si:ch73-91k6.2 (116706283), mgat2 (116706459).
3. (GlcNAc)4 (Man)3 (Asn)1 <=> (GlcNAc)5 (Man)3 (Asn)1. UDP-N-acetyl-D-glucosamine + G00015 <=> UDP + G00019 (R05986, EC 2.4.1.144). Catalysed by beta-1,4-mannosyl-glycoprotein beta-1,4-N-acetylglucosaminyltransferase: mgat3b (116700923).
4. From the product of step 2: (GlcNAc)4 (Man)3 (Asn)1 <=> (GlcNAc)5 (Man)3 (Asn)1. UDP-N-acetyl-D-glucosamine + G00015 <=> UDP + G00020 (R05987, EC 2.4.1.145). Catalysed by alpha-1,3-mannosylglycoprotein beta-1,4-N-acetylglucosaminyltransferase A/B: zgc:154054 (116697070), mgat4a (116697752).
5. (GlcNAc)5 (Man)3 (Asn)1 <=> (GlcNAc)6 (Man)3 (Asn)1. UDP-N-acetyl-D-glucosamine + G00020 <=> UDP + G00021 (R05991, EC 2.4.1.155). Catalysed by alpha-1,3(6)-mannosylglycoprotein beta-1,6-N-acetyl-glucosaminyltransferase: mgat5 (116673956).
6. (GlcNAc)6 (Man)3 (Asn)1 <=> (GlcNAc)7 (Man)3 (Asn)1. UDP-N-acetyl-D-glucosamine + G00021 <=> UDP + G00022 (R05992, EC 2.4.1.201). Catalysed by alpha-1,3-mannosylglycoprotein beta-1,4-N-acetylglucosaminyltransferase C: zgc:101663 (116693217), 116693629, mgat4c (116694239).
7. From the product of step 2: (GlcNAc)4 (Man)3 (Asn)1 <=> Core fucose. GDP-L-fucose + G00015 <=> GDP + Core fucose (R05988, EC 2.4.1.68). Catalysed by glycoprotein 6-alpha-L-fucosyltransferase: fut8b (116706208).
8. Core fucose <=> (Gal)2 (GlcNAc)4 (LFuc)1 (Man)3 (Asn)1. 2 UDP-D-galactose + Core fucose <=> 2 UDP + G00017 (R05989, EC 2.4.1.38). Catalysed by beta-1,4-galactosyltransferase 1: b4galt1l (116672118); beta-1,4-galactosyltransferase 2: b4galt2 (116698523); beta-1,4-galactosyltransferase 3: si:dkey-199f5.8 (116691086), b4galt3 (116693021).
9. (Gal)2 (GlcNAc)4 (LFuc)1 (Man)3 (Asn)1 <=> DS 3. Reaction R05990. No gene is listed for this step.

Reaction sequence 14 (genes listed for only part of it):
1. Heparan sulfate <=> (GlcA)2 (GlcN)1 (GlcNAc)1 (LIdoA)1 (S)4. Heparan sulfate + H2O <=> Heparan sulfate + G13034 (R07811, EC 3.2.1.-). Catalysed by heparanase 2: hpse2 (116705495).
2. (GlcA)2 (GlcN)1 (GlcNAc)1 (LIdoA)1 (S)4 <=> (GlcA)2 (GlcN)1 (GlcNAc)1 (LIdoA)1 (S)3. G13034 + H2O <=> G13035 + Sulfate (R07812, EC 3.1.6.13). Catalysed by iduronate 2-sulfatase: ids (116685940).
3. (GlcA)2 (GlcN)1 (GlcNAc)1 (LIdoA)1 (S)3 <=> (GlcA)2 (GlcN)1 (GlcNAc)1 (S)3. G13035 + H2O <=> G13036 + L-Iduronic acid (R07813, EC 3.2.1.76). Catalysed by L-iduronidase: idua (116690339).
4. (GlcA)2 (GlcN)1 (GlcNAc)1 (S)3 <=> (GlcA)2 (GlcN)1 (GlcNAc)1 (S)2. G13036 + H2O <=> G13037 + Sulfate (R07814, EC 3.10.1.1). Catalysed by N-sulfoglucosamine sulfohydrolase: sgsh (116694940).
5. (GlcA)2 (GlcN)1 (GlcNAc)1 (S)2 <=> (GlcA)2 (GlcNAc)2 (S)2. Acetyl-CoA + G13037 <=> CoA + G13038 (R07815, EC 2.3.1.78). Catalysed by heparan-alpha-glucosaminide N-acetyltransferase: si:dkey-192p21.6 (116683578), hgsnat (116695137).
6. (GlcA)2 (GlcNAc)2 (S)2 <=> (GlcA)2 (GlcNAc)1 (S)2. G13038 + H2O <=> G13039 + N-Acetyl-D-glucosamine (R07816, EC 3.2.1.50). Catalysed by alpha-N-acetylglucosaminidase: 116671515.
7. (GlcA)2 (GlcNAc)1 (S)2 <=> (GlcA)2 (GlcNAc)1 (S)1. Reaction R07817. No gene is listed for this step.
8. (GlcA)2 (GlcNAc)1 (S)1 <=> (GlcA)1 (GlcNAc)1 (S)1. G13040 + H2O <=> G09660 + D-Glucuronate (R07818, EC 3.2.1.31). Catalysed by beta-glucuronidase: gusb (116700531).
9. (GlcA)1 (GlcNAc)1 (S)1 <=> (GlcA)1 (GlcNAc)1. G09660 + H2O <=> G02632 + Sulfate (R07819, EC 3.1.6.14). Catalysed by N-acetylglucosamine-6-sulfatase: gnsa (116673386), gnsb (116686180).

Reaction sequence 15:
1. (6Z,9Z,12Z,15Z,18Z,21Z)-Tetracosahexaenoyl-CoA => (2E,6Z,9Z,12Z,15Z,18Z,21Z)-Tetracosaheptaenoyl-CoA. (6Z,9Z,12Z,15Z,18Z,21Z)-Tetracosahexaenoyl-CoA + Oxygen <=> (2E,6Z,9Z,12Z,15Z,18Z,21Z)-Tetracosaheptaenoyl-CoA + Hydrogen peroxide (R07934, EC 1.3.3.6). Catalysed by acyl-CoA oxidase: acox1, 116707175, 116707222.
2. (2E,6Z,9Z,12Z,15Z,18Z,21Z)-Tetracosaheptaenoyl-CoA => (3R,6Z,9Z,12Z,15Z,18Z,21Z)-3-Hydroxytetracosahexaenoyl-CoA. (3R,6Z,9Z,12Z,15Z,18Z,21Z)-3-Hydroxytetracosahexaenoyl-CoA <=> (2E,6Z,9Z,12Z,15Z,18Z,21Z)-Tetracosaheptaenoyl-CoA + H2O (R07935, EC 4.2.1.119). Catalysed by (3R)-3-hydroxyacyl-CoA dehydrogenase / 3a,7a,12a-trihydroxy-5b-cholest-24-enoyl-CoA hydratase / enoyl-CoA hydratase 2: hsd17b4 (116689590).
3. (3R,6Z,9Z,12Z,15Z,18Z,21Z)-3-Hydroxytetracosahexaenoyl-CoA => (6Z,9Z,12Z,15Z,18Z,21Z)-3-Oxotetracosahexaenoyl-CoA. (3R,6Z,9Z,12Z,15Z,18Z,21Z)-3-Hydroxytetracosahexaenoyl-CoA + NAD+ <=> (6Z,9Z,12Z,15Z,18Z,21Z)-3-Oxotetracosahexaenoyl-CoA + NADH + H+ (R07936, EC 1.1.1.-). Catalysed by (3R)-3-hydroxyacyl-CoA dehydrogenase / 3a,7a,12a-trihydroxy-5b-cholest-24-enoyl-CoA hydratase / enoyl-CoA hydratase 2: hsd17b4.
4. (6Z,9Z,12Z,15Z,18Z,21Z)-3-Oxotetracosahexaenoyl-CoA => (4Z,7Z,10Z,13Z,16Z,19Z)-Docosahexaenoyl-CoA. (4Z,7Z,10Z,13Z,16Z,19Z)-Docosahexaenoyl-CoA + Acetyl-CoA <=> CoA + (6Z,9Z,12Z,15Z,18Z,21Z)-3-Oxotetracosahexaenoyl-CoA (R07937, EC 2.3.1.176). Catalysed by sterol carrier protein 2: scp2a (116699114).
5. New starting compound: (6Z,9Z,12Z,15Z,18Z)-Tetracosapentaenoyl-CoA => (2E,6Z,9Z,12Z,15Z,18Z)-Tetracosahexaenoyl-CoA. (6Z,9Z,12Z,15Z,18Z)-Tetracosapentaenoyl-CoA + Oxygen <=> (2E,6Z,9Z,12Z,15Z,18Z)-Tetracosahexaenoyl-CoA + Hydrogen peroxide (R07950, EC 1.3.3.6). Catalysed by acyl-CoA oxidase: acox1, 116707175, 116707222.
6. (2E,6Z,9Z,12Z,15Z,18Z)-Tetracosahexaenoyl-CoA => (3R,6Z,9Z,12Z,15Z,18Z)-3-Hydroxytetracosapentaenoyl-CoA. (3R,6Z,9Z,12Z,15Z,18Z)-3-Hydroxytetracosapentaenoyl-CoA <=> (2E,6Z,9Z,12Z,15Z,18Z)-Tetracosahexaenoyl-CoA + H2O (R07951, EC 4.2.1.119). Catalysed by (3R)-3-hydroxyacyl-CoA dehydrogenase / 3a,7a,12a-trihydroxy-5b-cholest-24-enoyl-CoA hydratase / enoyl-CoA hydratase 2: hsd17b4.
7. (3R,6Z,9Z,12Z,15Z,18Z)-3-Hydroxytetracosapentaenoyl-CoA => (6Z,9Z,12Z,15Z,18Z)-3-Oxotetracosapentaenoyl-CoA. (3R,6Z,9Z,12Z,15Z,18Z)-3-Hydroxytetracosapentaenoyl-CoA + NAD+ <=> (6Z,9Z,12Z,15Z,18Z)-3-Oxotetracosapentaenoyl-CoA + NADH + H+ (R07952, EC 1.1.1.-). Catalysed by (3R)-3-hydroxyacyl-CoA dehydrogenase / 3a,7a,12a-trihydroxy-5b-cholest-24-enoyl-CoA hydratase / enoyl-CoA hydratase 2: hsd17b4.
8. (6Z,9Z,12Z,15Z,18Z)-3-Oxotetracosapentaenoyl-CoA => (4Z,7Z,10Z,13Z,16Z)-Docosapentaenoyl-CoA. (4Z,7Z,10Z,13Z,16Z)-Docosapentaenoyl-CoA + Acetyl-CoA <=> CoA + (6Z,9Z,12Z,15Z,18Z)-3-Oxotetracosapentaenoyl-CoA (R07953, EC 2.3.1.176). Catalysed by sterol carrier protein 2: scp2a.

Reaction sequence 16:
1. Glycine <=> 5-Aminolevulinate. Succinyl-CoA + Glycine <=> 5-Aminolevulinate + CoA + CO2 (R00830, EC 2.3.1.37). Catalysed by 5-aminolevulinate synthase: alas1 (116687425), 116692198, alas2 (116693262).
2. 5-Aminolevulinate <=> Porphobilinogen. 2 5-Aminolevulinate <=> Porphobilinogen + 2 H2O (R00036, EC 4.2.1.24). Catalysed by porphobilinogen synthase: alad (116704382).
3. Porphobilinogen <=> Hydroxymethylbilane. 4 Porphobilinogen + H2O <=> Hydroxymethylbilane + 4 Ammonia (R00084, EC 2.5.1.61). Catalysed by hydroxymethylbilane synthase: hmbs (116685439).
4. Hydroxymethylbilane <=> Uroporphyrinogen III. Hydroxymethylbilane <=> Uroporphyrinogen III + H2O (R03165, EC 4.2.1.75). Catalysed by uroporphyrinogen-III synthase: uros (116670796).
5. Uroporphyrinogen III <=> Coproporphyrinogen III. Uroporphyrinogen III <=> Coproporphyrinogen III + 4 CO2 (R03197, EC 4.1.1.37). Catalysed by uroporphyrinogen decarboxylase: urod (116699480).
6. Coproporphyrinogen III <=> Protoporphyrinogen IX. Coproporphyrinogen III + Oxygen <=> Protoporphyrinogen IX + 2 CO2 + 2 H2O (R03220, EC 1.3.3.3). Catalysed by coproporphyrinogen III oxidase: cpox (116695389).
7. Protoporphyrinogen IX <=> Protoporphyrin. Protoporphyrinogen IX + 3 Oxygen <=> Protoporphyrin + 3 Hydrogen peroxide (R03222, EC 1.3.3.4). Catalysed by protoporphyrinogen/coproporphyrinogen III oxidase: ppox (116690603).
8. Protoporphyrin <=> Heme. Protoporphyrin + Fe2+ <=> Heme + 2 H+ (R00310, EC 4.98.1.1). Catalysed by protoporphyrin/coproporphyrin ferrochelatase: fech (116703852).

Reaction sequence 17:
1. L-Tryptophan <=> L-Formylkynurenine. L-Tryptophan + Oxygen <=> L-Formylkynurenine (R00678, EC 1.13.11.11, 1.13.11.52). Catalysed by tryptophan 2,3-dioxygenase: tdo2a (116696517); indoleamine 2,3-dioxygenase: ido1 (116690199), 116705329.
2. L-Formylkynurenine <=> L-Kynurenine. L-Formylkynurenine + H2O <=> Formate + L-Kynurenine (R01959, EC 3.5.1.9). Catalysed by arylformamidase: afmid (116704992).

Name of this pathway: Metabolic pathways - Etheostoma spectabile (orangethroat darter)
KEGG pathway esp01100
